Cardiolipin Biosynthesis CL(14:0/20:3(11Z,14Z,17Z)/16:0/20:2(11Z,14Z)) (PW203572)

Organism: Homo sapiens
Category: Metabolic

Summary
Cardiolipin (CL) is an important component of the inner mitochondrial membrane where it constitutes about 20% of the total lipid composition. It is essential for the optimal function of numerous enzymes that are involved in mitochondrial energy metabolism (Wikipedia). Cardiolipin biosynthesis occurs mainly in the mitochondria, but there also exists an alternative synthesis route for CDP-diacylglycerol that takes place in the endoplasmic reticulum. This second route may supplement this pathway. All membrane-localized enzymes are coloured dark green in the image. First, dihydroxyacetone phosphate (or glycerone phosphate) from glycolysis is used by the cytosolic enzyme glycerol-3-phosphate dehydrogenase [NAD(+)] to synthesize sn-glycerol 3-phosphate. Second, the mitochondrial outer membrane enzyme glycerol-3-phosphate acyltransferase esterifies an acyl-group to the sn-1 position of sn-glycerol 3-phosphate to form 1-acyl-sn-glycerol 3-phosphate (lysophosphatidic acid or LPA). Third, the enzyme 1-acyl-sn-glycerol-3-phosphate acyltransferase converts LPA into phosphatidic acid (PA or 1,2-diacyl-sn-glycerol 3-phosphate) by esterifying an acyl-group to the sn-2 position of the glycerol backbone. PA is then transferred to the inner mitochondrial membrane to continue cardiolipin synthesis. Fourth, magnesium-dependent phosphatidate cytidylyltransferase catalyzes the conversion of PA into CDP-diacylglycerol. Fifth, CDP-diacylglycerol--glycerol-3-phosphate 3-phosphatidyltransferase synthesizes phosphatidylglycerophosphate (PGP). Sixth, phosphatidylglycerophosphatase and protein-tyrosine phosphatase dephosphorylates PGP to form phosphatidylglycerol (PG). Last, cardiolipin synthase catalyzes the synthesis of cardiolipin by transferring a phosphatidyl group from a second CDP-diacylglycerol to PG. It requires a divalent metal cation cofactor.

Reactions among these elements
1. Dihydroxyacetone phosphate + NADH => Glycerol 3-phosphate + NAD; catalyst: Glycerol-3-phosphate dehydrogenase [NAD(+)], cytoplasmic (GPD1)
2. Tetradecanoyl-CoA  + Glycerol 3-phosphate => Coenzyme A + LysoPA(14:0/0:0); catalyst: Glycerol-3-phosphate acyltransferase (GPAM), glycerol-3-phosphate acyltransferase

Proteins
Glycerol-3-phosphate dehydrogenase [NAD(+)], cytoplasmic (GPD1, P21695); 1-Acyl-sn-glycerol-3-phosphate acyltransferase epsilon (AGPAT5, Q9NUQ2); Phosphatidate cytidylyltransferase 2 (CDS2, O95674); CDP-diacylglycerol--glycerol-3-phosphate 3-phosphatidyltransferase, mitochondrial (PGS1, Q32NB8); Phosphatidylglycerophosphatase and protein-tyrosine phosphatase 1 (PTPMT1, Q8WUK0); Cardiolipin synthase (CRLS1, Q9UJA2); Glycerol-3-phosphate acyltransferase

Genes in the diagram
GPAM

Metabolites
Coenzyme A; Cytidine monophosphate; Cytidine triphosphate; Dihydroxyacetone phosphate; Eicosatrienoyl-CoA; Glycerol 3-phosphate; Hydrogen Ion; LysoPA(14:0/0:0); NAD; NADH; PG(16:0/16:0); Phosphate; Pyrophosphate; Tetradecanoyl-CoA ; Water

References
PMID 16678169, PMID 21173190, PMID 22409430, PMID 18238778